Path2Models BMID000000141748: Valine, leucine and isoleucine degradation
Organism: Microbacterium testaceum (strain StLB037)
23 reactions and 32 genes.
The model assigns no subsystems; reactions are grouped by the KEGG pathway of their KEGG reaction, so a group may be only a fragment of its pathway. Arrows are two-way because the pipeline did not curate directions.

- acetoacetate + succinyl-CoA(5-) <-> acetoacetyl-CoA(4-) + succinate(2-) in the intracellular. succinyl-CoA:acetoacetate CoA-transferase (EC 2.8.3.5), encoded by MTES_3187 or MTES_3188.
- CoA + acetoacetyl-CoA(4-) <-> 2 acetyl-CoA(4-) in the intracellular. Acetyl-CoA:acetyl-CoA C-acetyltransferase (EC 2.3.1.16, 2.3.1.9), encoded by MTES_1930 or MTES_1943 or MTES_3189.
- CoA + 2-methylacetoacetyl-CoA(4-) <-> acetyl-CoA(4-) + propionyl-CoA(4-) in the intracellular. acetyl-CoA:propanoyl-CoA 2-C-acetyltransferase (EC 2.3.1.16, 2.3.1.9), encoded by MTES_3479.
- H(+) + (S)-methylmalonyl-CoA(5-) + ADP + phosphate <-> ATP + bicarbonate + propionyl-CoA(4-) in the intracellular. Propanoyl-CoA:carbon-dioxide ligase (ADP-forming) (EC 6.4.1.3), encoded by MTES_0590.
- H(+) + ADP + phosphate + 3-methylglutaconyl-CoA <-> ATP + 3-methylbut-2-enoyl-CoA + bicarbonate in the intracellular. 3-Methylcrotonoyl-CoA:carbon-dioxide ligase (ADP-forming) (EC 6.4.1.4), encoded by MTES_1633.
- H2O + 3-methylbut-2-enoyl-CoA <-> 3-hydroxyisovaleryl-CoA in the intracellular. 3-Hydroxyisopentyl-CoA hydro-lyase (EC 4.2.1.17), encoded by MTES_1885.
- CoA + NAD(+) + (S)-methylmalonate semialdehyde <-> NADH(2-) + CO(2) + propionyl-CoA(4-) in the intracellular. (S)-Methylmalonate semialdehyde:NAD+ oxidoreductase (CoA-propanoylating) (EC 1.2.1.27), encoded by MTES_0143.
- 2 H(+) + (S)-3-methyl-2-oxovalerate + Thiamine diphosphate <-> CO(2) + 2-Methyl-1-hydroxybutyl-TPP in the intracellular. R07603 (EC 1.2.4.4), encoded by MTES_0129 or MTES_0598 or MTES_0701 or MTES_3458.
- H(+) + [Dihydrolipoyllysine-residue (2-methylpropanoyl)transferase] S-(2-methylbutanoyl)dihydrolipoyllysine + Thiamine diphosphate <-> 2-Methyl-1-hydroxybutyl-TPP + Enzyme N6-(lipoyl)lysine in the intracellular. R07604 (EC 1.2.4.4), encoded by MTES_0129 or MTES_0598 or MTES_0701 or MTES_3458.
- H(+) + NADH(2-) + Enzyme N6-(lipoyl)lysine <-> dihydrolipoylprotein + NAD(+) in the intracellular. enzyme N6-(dihydrolipoyl)lysine:NAD+ oxidoreductase (EC 1.8.1.4), encoded by MTES_0129 or MTES_0598 or MTES_0701 or MTES_3458 or MTES_0505 or MTES_3457 or MTES_0219 or MTES_0220 or MTES_0221 or MTES_1661 or MTES_1662 or MTES_1663 or MTES_3435 or MTES_3612 or MTES_3613 or MTES_3614.
- dihydrolipoylprotein + 2-methylbutanoyl-CoA <-> CoA + [Dihydrolipoyllysine-residue (2-methylpropanoyl)transferase] S-(2-methylbutanoyl)dihydrolipoyllysine in the intracellular. (S)-2-methylbutanoyl-CoA:enzyme N6-(dihydrolipoyl)lysine S-(2-methylbutanoyl)transferase (EC 2.3.1.168), encoded by MTES_0129 or MTES_0598 or MTES_0701 or MTES_3458.
- H2O + (3R)-beta-leucine zwitterion + NAD(+) <-> H(+) + NADH(2-) + NH4(+) + 3-oxo-4-methylpentanoate in the intracellular. (3R)-beta-leucine:NAD+ oxidoreductase(deaminating) (EC 1.4.1.9), encoded by MTES_2824.
- H(+) + NADH(2-) + NH4(+) + 4-methyl-2-oxopentanoate <-> L-leucine zwitterion + H2O + NAD(+) in the intracellular. L-leucine:NAD+ oxidoreductase (deaminating) (EC 1.4.1.9), encoded by MTES_2824 or MTES_3205.
- 4-methyl-2-oxopentanoate + L-glutamate <-> L-leucine zwitterion + 2-oxoglutarate in the intracellular. L-Leucine:2-oxoglutarate aminotransferase (EC 2.6.1.42, 2.6.1.6, 2.6.1.67), encoded by MTES_3205 or MTES_2824.
- 3-methyl-2-oxobutanoate + L-glutamate <-> L-valine zwitterion + 2-oxoglutarate in the intracellular. L-Valine:2-oxoglutarate aminotransferase (EC 2.6.1.42, 2.6.1.6), encoded by MTES_3205 or MTES_0521 or MTES_2824.
- 2-oxoglutarate + L-isoleucine zwitterion <-> (S)-3-methyl-2-oxovalerate + L-glutamate in the intracellular. L-Isoleucine:2-oxoglutarate aminotransferase (EC 2.6.1.42, 2.6.1.67), encoded by MTES_3205 or MTES_2824.
- H2O + L-isoleucine zwitterion + dioxygen <-> NH4(+) + hydrogen peroxide + (S)-3-methyl-2-oxovalerate in the intracellular. L-Isoleucine:oxygen oxidoreductase (deaminating) (EC 1.4.3.2), encoded by MTES_3205.
- H(+) + NADH(2-) + NH4(+) + 3-methyl-2-oxobutanoate <-> L-valine zwitterion + H2O + NAD(+) in the intracellular. L-Valine:NAD+ oxidoreductase(deaminating) (EC 1.4.1.23, 1.4.1.9), encoded by MTES_2824 or MTES_0521 or MTES_3205.
- H2O + NAD(+) + (S)-methylmalonate semialdehyde <-> 2 H(+) + NADH(2-) + methylmalonate(2-) in the intracellular. (S)-Methylmalonate semialdehyde:NAD+ oxidoreductase (EC 1.2.1.3), encoded by MTES_1530.
- 3-hydroxy-2-isobutyrate + NAD(+) <-> H(+) + NADH(2-) + (S)-methylmalonate semialdehyde in the intracellular. 3-Hydroxy-2-methylpropanoate:NAD+ oxidoreductase (EC 1.1.1.31, 1.1.1.35), no gene assigned.
- 2-oxoglutarate + (S)-3-aminoisobutyric acid zwitterion <-> L-glutamate + (S)-methylmalonate semialdehyde in the intracellular. L-3-amino-isobutanoate:2-oxoglutarate aminotransferase (EC 2.6.1.22), encoded by MTES_2457 or MetaCyc_GJFH_225_MONOMER.
- H2O + 2-methylbut-2-enoyl-CoA <-> (2S,3S)-3-hydroxy-2-methylbutanoyl-CoA(4-) in the intracellular. (2S,3S)-3-Hydroxy-2-methylbutanoyl-CoA hydro-liase (EC 4.2.1.17), encoded by MTES_1885.
- H2O + methacrylyl-CoA <-> (S)-3-hydroxyisobutyryl-CoA in the intracellular. (S)-3-Hydroxyisobutyryl-CoA hydro-lyase (EC 4.2.1.17), encoded by MTES_1885.

Genes: MTES_0129, MTES_0598, MTES_0701, MTES_3458, MTES_0505, MTES_3457, MTES_0219, MTES_0220, MTES_0221, MTES_1661, MTES_1662, MTES_1663, MTES_3435, MTES_3612, MTES_3613, MTES_3614, MTES_1930, MTES_1943, MTES_3189, MTES_3187, MTES_3188, MTES_2824, MTES_1633, MTES_1885, MTES_3205, MTES_0521, MTES_3479, MTES_0590, MTES_1530, MTES_0143, MTES_2457, MetaCyc_GJFH_225_MONOMER